De Novo Triacylglycerol Biosynthesis TG(i-21:0/19:0/a-13:0) (SMP0040953, PW041857)

Organism: Homo sapiens
Category: Metabolic

Summary:
A triglyceride (TG, triacylglycerol, TAG, or triacylglyceride) is an ester derived from glycerol and three fatty acids. Triglycerides are the main constituents of body fat in humans and other animals, as well as vegetable fat. They are also present in the blood to enable the bidirectional transference of adipose fat and blood glucose from the liver, and are a major component of human skin oils. (Wikipedia) De novo biosynthesis of triglycerides is also known as the phosphatidic acid pathway, and it is mainly associated with the liver and adipose tissue. All membrane-localized enzymes are coloured dark green in the image. First, dihydroxyacetone phosphate (or glycerone phosphate) from glycolysis is used by the cytosolic enzyme glycerol-3-phosphate dehydrogenase [NAD(+)] to synthesize sn-glycerol 3-phosphate. Second, the mitochondrial outer membrane enzyme glycerol-3-phosphate acyltransferase esterifies an acyl-group to the sn-1 position of sn-glycerol 3-phosphate to form 1-acyl-sn-glycerol 3-phosphate (lysophosphatidic acid or LPA). The next three steps are localized to the endoplasmic reticulum membrane. The enzyme 1-acyl-sn-glycerol-3-phosphate acyltransferase converts LPA into phosphatidic acid (1,2-diacyl-sn-glycerol 3-phosphate) by esterifying an acyl-group to the sn-2 position of the glycerol backbone. Next, magnesium-dependent phosphatidate phosphatase catalyzes the conversion of phosphatidic acid into diacylglycerol. Last, the enzyme diacylglycerol O-acyltransferase synthesizes triacylglycerol from diacylglycerol and a fatty acyl-CoA.

Proteins:
Glycerol-3-phosphate acyltransferase 1, mitochondrial (GPAM, Q9HCL2); Glycerol-3-phosphate dehydrogenase [NAD(+)], cytoplasmic (GPD1, P21695); 1-acyl-sn-glycerol-3-phosphate acyltransferase alpha (AGPAT1, Q99943); Diacylglycerol O-acyltransferase 1 (DGAT1, O75907); Phosphatidate phosphatase LPIN1 (LPIN1, Q14693)

Metabolites:
Anteisotridecanoyl-CoA; Coenzyme A; DG(i-21:0/19:0/0:0); Dihydroxyacetone phosphate; Glycerol 3-phosphate; Hydrogen Ion; Isoheneicosanoyl-CoA; LPA(i-21:0/0:0); NAD; NADH; Nonadecanoyl-CoA; PA(i-21:0/19:0); Phosphate; TG(i-21:0/19:0/a-13:0); Water

Reactions:
1. NADH + Dihydroxyacetone phosphate + Hydrogen Ion => NAD + Glycerol 3-phosphate; catalyst: Glycerol-3-phosphate dehydrogenase [NAD(+)], cytoplasmic (GPD1)
2. Isoheneicosanoyl-CoA + Glycerol 3-phosphate => Coenzyme A + LPA(i-21:0/0:0); catalyst: Glycerol-3-phosphate acyltransferase 1, mitochondrial (GPAM)
3. Nonadecanoyl-CoA + LPA(i-21:0/0:0) => Coenzyme A + PA(i-21:0/19:0); catalyst: 1-acyl-sn-glycerol-3-phosphate acyltransferase alpha (AGPAT1)
4. PA(i-21:0/19:0) + Water => DG(i-21:0/19:0/0:0) + Phosphate; catalyst: Phosphatidate phosphatase LPIN1 (LPIN1)
5. Anteisotridecanoyl-CoA + DG(i-21:0/19:0/0:0) => Coenzyme A + TG(i-21:0/19:0/a-13:0); catalyst: Diacylglycerol O-acyltransferase 1 (DGAT1)

Linked pathways:
Glycolysis via Dihydroxyacetone phosphate

References:
PMID 18238778, PMID 21873652, PMID 16214399, PMID 8944226, PMID 24549054, PMID 7772607, PMID 14702039, PMID 17974005